pyruvate fermentation to ethanol III in an organism or community that the file does not name
Subsystem of DL (cumbof/muODE), a genome-scale metabolic model of an organism or community that the file does not name. It holds 21 reactions and 8 genes.

reaction | equation | compartment | EC | gene rule | PMID
Ethanol:NAD+ oxidoreductase | NAD + Ethanol ⇌ H+ + NADH + Acetaldehyde | cytosol | 1.1.1.1 | CP102280_1_1227 or CP102280_1_1331 or CP102280_1_1912 or CP102280_1_2056 or CP102280_1_402 or CP102280_1_472 | -
acetaldehyde:NAD+ oxidoreductase (CoA-acetylating) | NAD + CoA + Acetaldehyde ⇌ H+ + NADH + Acetyl-CoA | cytosol | 1.2.1.10 | CP102280_1_472 | -
pyruvate ferredoxin oxidoreductase | H+ + CO2 + Acetyl-CoA + 2 Reducedferredoxin ⇌ Pyruvate + CoA + 2 Oxidizedferredoxin | cytosol | 1.2.7.1 | - | -
Glycerol:NAD+ oxidoreductase | NAD + Glycerol ⇌ H+ + NADH + D-Glyceraldehyde | cytosol | 1.1.1.1 | CP102280_1_1227 or CP102280_1_1331 or CP102280_1_159 or CP102280_1_1912 or CP102280_1_2056 or CP102280_1_34 or CP102280_1_402 or CP102280_1_472 | -
butanal:NAD+ oxidoreductase (CoA-acylating) | NAD + CoA + Butanal ⇌ H+ + NADH + Butyryl-CoA | cytosol | 1.2.1.57 | CP102280_1_472 | -
Retinol:NAD+ oxidoreductase | NAD + Retinol ⇌ H+ + NADH + Retinal | cytosol | 1.1.1.1 | CP102280_1_1227 or CP102280_1_1331 or CP102280_1_1912 or CP102280_1_2056 or CP102280_1_402 or CP102280_1_472 | -
(R)-Mevalonate:NAD+ oxidoreductase | NADH + Mevaldate → NAD + Mevalonic acid | cytosol | 1.1.1.1 | CP102280_1_1227 or CP102280_1_1331 or CP102280_1_1912 or CP102280_1_2056 or CP102280_1_402 or CP102280_1_472 | -
Propane-1,3-diol:NAD+ 1-oxidoreductase | H+ + NADH + Propanal ⇌ NAD + Optal | cytosol | 1.1.1.1 | CP102280_1_1227 or CP102280_1_1331 or CP102280_1_1912 or CP102280_1_2056 or CP102280_1_402 or CP102280_1_472 | -
Phenylethylalcohol:NAD+ oxidoreductase | NAD + 2-phenylethanol ⇌ H+ + NADH + alpha-Tolualdehyde | cytosol | 1.1.1.1 | CP102280_1_1227 or CP102280_1_1331 or CP102280_1_1912 or CP102280_1_2056 or CP102280_1_402 or CP102280_1_472 | -
4-Hydroxyphenylethanol:NAD+ oxidoreductase | NAD + Tyrosol ⇌ H+ + NADH + 4-Hydroxyphenylacetaldehyde | cytosol | 1.1.1.1 | CP102280_1_1227 or CP102280_1_1331 or CP102280_1_1912 or CP102280_1_2056 or CP102280_1_402 or CP102280_1_472 | -
rxn03282 | NAD + 5beta-Cholestane-3alpha,7alpha,26-triol ⇌ H+ + NADH + 3alpha,7alpha-Dihydroxy-5beta-cholestan-26-al | cytosol | 1.1.1.1 | CP102280_1_1227 or CP102280_1_1331 or CP102280_1_1912 or CP102280_1_2056 or CP102280_1_402 or CP102280_1_472 | -
3,4-Dihydroxyphenylethyleneglycol:NAD+ oxidoreductase | NAD + 3,4-Dihydroxyphenylethyleneglycol ⇌ H+ + NADH + 3,4-Dihydroxymandelaldehyde | cytosol | 1.1.1.1 | CP102280_1_1227 or CP102280_1_1331 or CP102280_1_1912 or CP102280_1_2056 or CP102280_1_402 or CP102280_1_472 | -
3-Methylbutanol:NAD(P) oxidoreductase | NAD + Isoamyl alcohol ⇌ H+ + NADH + 3-Methylbutanal | cytosol | 1.1.1.1 | CP102280_1_1227 or CP102280_1_1331 or CP102280_1_1912 or CP102280_1_2056 or CP102280_1_402 or CP102280_1_472 | -
1-hydroxymethylnaphthalene:NAD+ oxidoreductase | NAD + 1-Naphthalenemethanol ⇌ H+ + NADH + 1-Naphthaldehyde | cytosol | 1.1.1.1 | CP102280_1_1227 or CP102280_1_1331 or CP102280_1_1912 or CP102280_1_2056 or CP102280_1_402 or CP102280_1_472 | -
(2-naphthyl)methanol:NAD+ oxidoreductase | NAD + (2-Naphthyl)methanol ⇌ H+ + NADH + 2-Naphthaldehyde | cytosol | 1.1.1.1 | CP102280_1_1227 or CP102280_1_1331 or CP102280_1_1912 or CP102280_1_2056 or CP102280_1_402 or CP102280_1_472 | -
Trichloroethanol:NAD+ oxidoreductase | H+ + NADH + Chloral hydrate → H2O + NAD + Trichloroethanol | cytosol | 1.1.1.1 | CP102280_1_1227 or CP102280_1_1331 or CP102280_1_1912 or CP102280_1_2056 or CP102280_1_402 or CP102280_1_472 | -
alcophosphamide:NAD+ oxidoreductase | H+ + NADH + Aldophosphamide ⇌ NAD + Alcophosphamide | cytosol | 1.1.1.1 | CP102280_1_1227 or CP102280_1_1331 or CP102280_1_1912 or CP102280_1_2056 or CP102280_1_402 or CP102280_1_472 | -
2-phenyl-1,3-propanediol monocarbamate:NAD+ oxidoreductase | NAD + 2-Phenyl-1,3-propanediol monocarbamate ⇌ H+ + NADH + 3-Carbamoyl-2-phenylpropionaldehyde | cytosol | 1.1.1.1 | CP102280_1_1227 or CP102280_1_1331 or CP102280_1_1912 or CP102280_1_2056 or CP102280_1_402 or CP102280_1_472 | -
4-hydroxy-5-phenyltetrahydro-1,3-oxazin-2-one:NAD+ oxidoreductase | NAD + 4-Hydroxy-5-phenyltetrahydro-1,3-oxazin-2-one ⇌ H+ + NADH + 5-Phenyl-1,3-oxazinane-2,4-dione | cytosol | 1.1.1.1 | CP102280_1_1227 or CP102280_1_1331 or CP102280_1_1912 or CP102280_1_2056 or CP102280_1_402 or CP102280_1_472 | -
trans-3-Chloro-2-propene-1-ol:NAD+ oxidoreductase | NAD + trans-3-Chloro-2-propene-1-ol ⇌ H+ + NADH + 3-Chloroallyl aldehyde | cytosol | 1.1.1.1 | CP102280_1_1227 or CP102280_1_1331 or CP102280_1_1912 or CP102280_1_2056 or CP102280_1_402 or CP102280_1_472 | -
cis-3-Chloro-2-propene-1-ol:NAD+ oxidoreductase | NAD + cis-3-Chloro-2-propene-1-ol ⇌ H+ + NADH + cis-3-Chloroallyl aldehyde | cytosol | 1.1.1.1 | CP102280_1_1227 or CP102280_1_1331 or CP102280_1_1912 or CP102280_1_2056 or CP102280_1_402 or CP102280_1_472 | -

Genes: CP102280_1_472, CP102280_1_1227, CP102280_1_1331, CP102280_1_1912, CP102280_1_2056, CP102280_1_402, CP102280_1_159, CP102280_1_34